B_producta (DriesClose/Validation-PaRMMoSaHN): pyruvate fermentation to butanol I
Organism: an organism or community that the file does not name
34 reactions and 21 genes.

1. Ethanol:NADP+ oxidoreductase, EC 1.1.1.2
   NADP + Ethanol <-> H+ + NADPH + Acetaldehyde  (cytosol)
   Genes: OCPOBL_02805

2. Glycerol:NADP+ oxidoreductase, EC 1.1.1.21, 1.1.1.139
   NADP + Glycerol <-> H+ + NADPH + D-Glyceraldehyde  (cytosol)
   Genes: OCPOBL_02805 or OCPOBL_05505 or OCPOBL_23490

3. butanal:NAD+ oxidoreductase (CoA-acylating), EC 1.2.1.57
   NAD + CoA + Butanal <-> H+ + NADH + Butyryl-CoA  (cytosol)
   Genes: OCPOBL_15640

4. butanal:NADP+ oxidoreductase (CoA-acylating), EC 1.2.1.57
   NADP + CoA + Butanal <-> H+ + NADPH + Butyryl-CoA  (cytosol)
   Genes: OCPOBL_15640

5. butanoyl-CoA:acetyl-CoA C-butanoyltransferase, EC 2.3.1.9, 2.3.1.16
   Acetyl-CoA + Butyryl-CoA <-> CoA + 3-Oxohexanoyl-CoA  (cytosol)
   Genes: OCPOBL_18985

6. (S)-Hydroxyhexanoyl-CoA:NAD+ oxidoreductase, EC 1.1.1.35
   NAD + (S)-Hydroxyhexanoyl-CoA <-> H+ + NADH + 3-Oxohexanoyl-CoA  (cytosol)
   Genes: OCPOBL_18975

7. (S)-3-Hydroxybutanoyl-CoA:NAD+ oxidoreductase, EC 1.1.1.35
   NAD + (S)-3-Hydroxybutyryl-CoA <-> H+ + NADH + Acetoacetyl-CoA  (cytosol)
   Genes: OCPOBL_18975

8. Acetyl-CoA:acetyl-CoA C-acetyltransferase, EC 2.3.1.16, 2.3.1.9
   2 Acetyl-CoA <-> CoA + Acetoacetyl-CoA  (cytosol)
   Genes: OCPOBL_18985

9. indole-3-ethanol:NADP+ oxidoreductase, EC 1.1.1.2
   NADP + Tryptophol <-> H+ + NADPH + Indoleacetaldehyde  (cytosol)
   Genes: OCPOBL_02805

10. (S)-3-Hydroxybutanoyl-CoA hydro-lyase, EC 4.2.1.55
   (S)-3-Hydroxybutyryl-CoA <-> H2O + Crotonyl-CoA  (cytosol)
   Genes: OCPOBL_18980

11. (3R)-3-Hydroxybutanoyl-CoA hydro-lyase, EC 4.2.1.55
   (R)-3-Hydroxybutanoyl-CoA <-> H2O + Crotonyl-CoA  (cytosol)
   Genes: OCPOBL_18980

12. rxn03874, EC 4.2.1.55
   H2O + H+ + Crotonyl-CoA <-> 3-Hydroxybutanoyl-CoA  (cytosol)
   Genes: OCPOBL_18980

13. Butyryl-CoA dehydrogenase (Etf complex), EC 1.3.1.109
   2 NADH + Crotonyl-CoA + 2 Oxidizedferredoxin -> 2 NAD + Butyryl-CoA + 2 Reducedferredoxin  (cytosol)
   Genes: OCPOBL_18970

14. pyruvate ferredoxin oxidoreductase, EC 1.2.7.1, 1.2.7.2
   H+ + CO2 + Acetyl-CoA + 2 Reducedferredoxin <-> Pyruvate + CoA + 2 Oxidizedferredoxin  (cytosol)
   Genes: OCPOBL_25175

15. PDH2, EC 1.2.7.1, 1.2.7.2
   2 H+ + Pyruvate + FMN + CoA -> CO2 + Acetyl-CoA + FMNH2  (cytosol)
   Genes: OCPOBL_25175

16. 2-oxobutanoate:ferredoxin 2-oxidoreductase (CoA-propionylating), EC 1.2.7.1, 1.2.7.2
   CoA + 2-Oxobutyrate + 2 Oxidizedferredoxin -> H+ + CO2 + Propionyl-CoA + 2 Reducedferredoxin  (cytosol)
   Genes: (OCPOBL_00450 or OCPOBL_19105 or OCPOBL_25175 or OCPOBL_28265) and (OCPOBL_00455 or OCPOBL_19100) and (OCPOBL_03960 or OCPOBL_11025 or OCPOBL_18810 or OCPOBL_26950) and OCPOBL_28275

17. (S)-3-Hydroxyhexadecanoyl-CoA:NAD+ oxidoreductase, EC 1.1.1.35
   NAD + (S)-3-Hydroxyhexadecanoyl-CoA <-> H+ + NADH + 3-Oxopalmitoyl-CoA  (cytosol)
   Genes: OCPOBL_18975

18. (S)-3-Hydroxydodecanoyl-CoA:NAD+ oxidoreductase, EC 1.1.1.35
   NAD + (S)-3-Hydroxydodecanoyl-CoA <-> H+ + NADH + 3-Oxododecanoyl-CoA  (cytosol)
   Genes: OCPOBL_18975

19. (S)-Hydroxydecanoyl-CoA:NAD+ oxidoreductase, EC 1.1.1.35
   NAD + (S)-Hydroxydecanoyl-CoA <-> H+ + NADH + 3-Oxodecanoyl-CoA  (cytosol)
   Genes: OCPOBL_18975

20. (S)-Hydroxyoctanoyl-CoA:NAD+ oxidoreductase, EC 1.1.1.35
   NAD + (S)-Hydroxyoctanoyl-CoA <-> H+ + NADH + 3-Oxooctanoyl-CoA  (cytosol)
   Genes: OCPOBL_18975

21. 3alpha,7alpha,24-trihydroxy-5beta-cholestanoyl-CoA:NAD+ oxidoreductase, EC 1.1.1.35
   NAD + 3alpha,7alpha,24-Trihydroxy-5beta-cholestanoyl-CoA <-> H+ + NADH + 3alpha,7alpha-Dihydroxy-5beta-24-oxocholestanoyl-CoA  (cytosol)
   Genes: OCPOBL_18975

22. 3alpha,7alpha,12alpha,24-tetrahydroxy-5beta-cholestanoyl-CoA:NAD+ oxidoreductase, EC 1.1.1.35
   NAD + 3alpha,7alpha,12alpha,24-Tetrahydroxy-5beta-cholestanoyl-CoA <-> H+ + NADH + 3alpha,7alpha,12alpha-Trihydroxy-5beta-24-oxocholestanoyl-CoA  (cytosol)
   Genes: OCPOBL_18975

23. 3alpha,7alpha,12alpha,24-tetrahydroxy-5beta-cholestanoyl-CoA:NAD+ oxidoreductase, EC 1.1.1.35
   NAD + (24R,25R)-3alpha,7alpha,12alpha,24-Tetrahydroxy-5beta-cholestan-26- oyl-CoA <-> H+ + NADH + 3alpha,7alpha,12alpha-Trihydroxy-5beta-24-oxocholestanoyl-CoA  (cytosol)
   Genes: OCPOBL_18975

24. 6-Hydroxyhexanoate:NADP+ oxidoreductase, EC 1.1.1.2
   NADP + 6-Hydroxyhexanoate <-> H+ + NADPH + 6-Oxohexanoate  (cytosol)
   Genes: OCPOBL_02805

25. (3S)-3-Hydroxyacyl-CoA:NAD+ oxidoreductase, EC 1.1.1.35
   NAD + (Hydroxymethylphenyl)succinyl-CoA <-> H+ + NADH + Benzoylsuccinyl-CoA  (cytosol)
   Genes: OCPOBL_18975

26. (S)-3-hydroxyacyl-CoA:NAD+ oxidoreductase, EC 1.1.1.35
   H+ + NADH + 3-Oxoadipyl-CoA -> NAD + (3S)-3-Hydroxyadipyl-CoA  (cytosol)
   Genes: OCPOBL_18975

27. (3S)-3-Hydroxyacyl-CoA:NAD+ oxidoreductase, EC 1.1.1.35
   NAD + (S)-3-Hydroxyacyl-CoA <-> H+ + NADH + 3-Oxoacyl-CoA  (cytosol)
   Genes: OCPOBL_18975

28. (S)-3-Hydroxytetradecanoyl-CoA:NAD+ oxidoreductase, EC 1.1.1.35
   H+ + NADH + 3-Oxotetradecanoyl-CoA -> NAD + (S)-3-Hydroxytetradecanoyl-CoA  (cytosol)
   Genes: OCPOBL_18975

29. rxn07680, EC 1.1.1.35
   NAD + 3-Hydroxy-OPC8-CoA <-> H+ + NADH + 3-Oxo-OPC8-CoA  (cytosol)
   Genes: OCPOBL_18975

30. rxn07684, EC 1.1.1.35
   NAD + 3-Hydroxy-OPC6-CoA <-> H+ + NADH + 3-Oxo-OPC6-CoA  (cytosol)
   Genes: OCPOBL_18975

31. rxn07688, EC 1.1.1.35
   NAD + 3-Hydroxy-OPC4-CoA <-> H+ + NADH + 3-Oxo-OPC4-CoA  (cytosol)
   Genes: OCPOBL_18975

32. 3-hydroxy-5-methylhex-4-enoyl-CoA:NAD+ oxidoreductase, EC 1.1.1.35
   NAD + 3-Hydroxy-5-methylhex-4-enoyl-CoA <-> H+ + NADH + 5-Methyl-3-oxo-4-hexenoyl-CoA  (cytosol)
   Genes: OCPOBL_18975

33. 3-hydroxyacyl-CoA dehydrogenase (3-oxooctadecanoyl-CoA), EC 1.1.1.35
   NAD + (S)-3-Hydroxyoctadecanoyl-CoA -> H+ + NADH + 3-Oxostearoyl-CoA  (cytosol)
   Genes: OCPOBL_18975

34. 3-Hydroxy-2-methylpropanoate:NAD+ oxidoreductase, EC 1.1.1.35
   NAD + (2R)-3-hydroxy-2-methylpropanoate <-> H+ + NADH + (2S)-2-methyl-3-oxopropanoate  (cytosol)
   Genes: OCPOBL_06065 or OCPOBL_13295 or OCPOBL_18975